One subsystem of Path2Models BMID000000141672, a genome-scale metabolic model of Buchnera aphidicola subsp. Acyrthosiphon pisum (strain APS): 9 reactions and 8 genes.
The model assigns no subsystems; reactions are grouped by the KEGG pathway of their KEGG reaction, so a group may be only a fragment of its pathway. Arrows are two-way because the pipeline did not curate directions.

reaction | equation | compartment | EC | gene rule | PMID
dethiobiotin:sulfur sulfurtransferase | 2 H(+) + dethiobiotin(1-) + 2 S-adenosyl-L-methionine + 2 e(-) + a sulfur acceptor ⇌ biotin + 2 5'-deoxyadenosine + 2 L-methionine zwitterion | intracellular | 2.8.1.6 | BU291 | -
7,8-Diaminononanoate:carbon-dioxide cyclo-ligase | 3 H(+) + dethiobiotin(1-) + ADP + phosphate ⇌ 7,8-diaminononanoate cation + CO(2) + ATP | intracellular | 6.3.3.3 | BU290 or MetaCyc_BU290_MONOMER | -
glutaryl-[acp]-methyl-ester:malonyl-[acyl-carrier protein] C-acyltransferase (decarboxylating) | CO(2) + holo-[acyl-carrier protein] + 3-Ketopimeloyl-[acp] methyl ester ⇌ carboxyacetyl-[acyl-carrier protein] + Glutaryl-[acp] methyl ester | intracellular | 2.3.1.179, 2.3.1.41 | BU092 | -
glutaryl-[acp]-methyl-ester:NADP+ oxidoreductase | H(+) + NADPH + Enoylglutaryl-[acp] methyl ester ⇌ NADP(+) + Glutaryl-[acp] methyl ester | intracellular | 1.3.1.10 | BU265 | -
3-hydroxyglutaryl-[acp]-methyl-ester:NADP+ oxidoreductase | H(+) + NADPH + 3-Ketoglutaryl-[acp] methyl ester ⇌ NADP(+) + 3-Hydroxyglutaryl-[acp] methyl ester | intracellular | 1.1.1.100 | BU351 | -
3-hydroxypimeloyl-[acp]-methyl-ester:NADP+ oxidoreductase | H(+) + NADPH + 3-Ketopimeloyl-[acp] methyl ester ⇌ NADP(+) + 3-Hydroxypimeloyl-[acp] methyl ester | intracellular | 1.1.1.100 | BU351 | -
pimelyl-[acyl-carrier protein]-methyl-ester:NADP+ oxidoreductase | H(+) + NADPH + Enoylpimeloyl-[acp] methyl ester ⇌ Pimelyl-[acyl-carrier protein] methyl ester + NADP(+) | intracellular | 1.3.1.10 | BU265 | -
malonyl-[acyl-carrier protein]-methyl-ester:malonyl-[acyl-carrier protein] C-acyltransferase | CO(2) + holo-[acyl-carrier protein] + 3-Ketoglutaryl-[acp] methyl ester ⇌ carboxyacetyl-[acyl-carrier protein] + Malonyl-[acp] methyl ester | intracellular | 2.3.1.179, 2.3.1.41 | BU092 | -
S-Adenosyl-L-methionine:8-amino-7-oxononanoate aminotransferase | 8-amino-7-oxononanoic acid zwitterion + S-adenosyl-L-methionine ⇌ 7,8-diaminononanoate cation + S-adenosyl-4-methylthio-2-oxobutanoate | intracellular | 2.6.1.62 | BU292 or MetaCyc_BU292_MONOMER | -

Subsystem: Biotin metabolism